2014_05_15_model (marichards/methanococcus): Transport
Organism: an organism or community that the file does not name
55 reactions and 49 genes.
The model file names no subsystems; reactions are grouped by the subsystem or pathway that their identifiers have in BiGG, VMH, KEGG or MetaCyc, so a group may be only a fragment of its pathway.

1. Orthophosphate-ABC transport (rxn05145_c0), EC 3.6.3.27, 3.A.1.7.-, 7.3.2.1
   H2O [cytosol] + ATP [cytosol] + Phosphate [extracellular space] → H [cytosol] + 2 Phosphate [cytosol] + ADP [cytosol]
   Genes: mmp1098 and (mmp345 or mmp1095) and mmp1097 and mmp1096

2. potassium transport out via proton antiport (rxn05596_c0), EC 2.A.37.-.-
   H [extracellular space] + K [cytosol] ⇌ H [cytosol] + K [extracellular space]
   Genes: mmp1430 or mmp1599

3. Nitrate-ABC transport (rxn05171_c0), EC 3.6.3.26, 7.3.2.e
   H2O [cytosol] + ATP [cytosol] + Nitrate [extracellular space] → H [cytosol] + Phosphate [cytosol] + ADP [cytosol] + Nitrate [cytosol]
   Genes: mmp1260

4. Na+:proline symport (rxn05221_c0)
   Na [extracellular space] + L-Proline [extracellular space] ⇌ Na [cytosol] + L-Proline [cytosol]
   Genes: (mmp01700 or mmp0220) or mmp0221

5. PIt8 (rxn05313_c0), EC 2.A.58.-.-
   Phosphate [extracellular space] + 3 Na [extracellular space] ⇌ Phosphate [cytosol] + 3 Na [cytosol]
   Genes: mmp0666

6. Proton sodium antiport (rxn05209_c0)
   H [cytosol] + Na [extracellular space] ⇌ H [extracellular space] + Na [cytosol]
   Genes: mmp0864 or ((mmp0679 or mmp0587 or mmp0707)) or (mmp0679 or mmp0587 or mmp0707)

7. L-Proline-ABC transport (rxn05165_c0), EC 3.6.3.22
   H2O [cytosol] + ATP [cytosol] + L-Proline [extracellular space] → H [cytosol] + Phosphate [cytosol] + ADP [cytosol] + L-Proline [cytosol]
   Genes: mmp0868 or mmp0866

8. Taurine-ABC transport (rxn05172_c0), EC 3.6.3.36, 3.A.1.17.-
   H2O [cytosol] + ATP [cytosol] + Taurine [extracellular space] → H [cytosol] + Phosphate [cytosol] + ADP [cytosol] + Taurine [cytosol]
   Genes: mmp1260

9. L-Glutamine-ABC transport (rxn05155_c0), EC 3.6.3.21, 7.4.2.1
   H2O [cytosol] + ATP [cytosol] + L-Glutamine [extracellular space] → H [cytosol] + Phosphate [cytosol] + ADP [cytosol] + L-Glutamine [cytosol]
   Genes: mmp1224

10. Betaine-ABC transport (rxn05181_c0), EC 3.A.1.12.-
   H2O [cytosol] + ATP [cytosol] + BET [extracellular space] → H [cytosol] + Phosphate [cytosol] + ADP [cytosol] + BET [cytosol]
   Genes: mmp0868 or mmp0866

11. Hypoxanthine ion-coupled transport (rxn05201_c0)
   H [extracellular space] + HYXN [extracellular space] ⇌ H [cytosol] + HYXN [cytosol]
   Genes: mmp0689

12. iron (II) transport via ABC system (rxn05555_c0)
   H2O [cytosol] + ATP [cytosol] + Fe2 [extracellular space] → H [cytosol] + Phosphate [cytosol] + ADP [cytosol] + Fe2 [cytosol]
   Genes: mmp0630

13. chlorideion transport out via diffusion (rxn10473_c0)
   Cl- [extracellular space] ⇌ Cl- [cytosol]

14. formate transport in via proton symport (rxn05559_c0)
   H [extracellular space] + Formate [extracellular space] ⇌ H [cytosol] + Formate [cytosol]
   Genes: mmp1301

15. Formate_hydrogenlyase
   Formate [cytosol] + H [extracellular space] → CO2 [cytosol] + H2 [cytosol]
   Genes: mmp1298

16. Eha
   Oxidizedferredoxin [cytosol] + 2 Na [extracellular space] + H2 [cytosol] → 2 H [cytosol] + Reducedferredoxin [cytosol] + 2 Na [cytosol]

17. H(2)-dependent methylenetetrahydromethanopterin dehydrogenase
   H2 [cytosol] + Reduced_coenzyme_F420 [cytosol] + 5_10-Methenyltetrahydromethanopterin [cytosol] ⇌ H [extracellular space] + Coenzyme_F420 [cytosol] + 5_10-Methylenetetrahydromethanopterin [cytosol]
   Genes: mmp0127

18. cytosine transport in via proton symport (rxn05527_c0)
   H [extracellular space] + Cytosine [extracellular space] ⇌ H [cytosol] + Cytosine [cytosol]
   Genes: mmp0789

19. sulfate transport in via proton symport (rxn05651_c0), EC 2.A.53.-.-
   H [extracellular space] + Sulfate [extracellular space] ⇌ H [cytosol] + Sulfate [cytosol]
   Genes: mmp0529 or mmp0663

20. Uracil ion-coupled transport (rxn05197_c0), EC 2.A.40.-.-
   H [extracellular space] + Uracil [extracellular space] ⇌ H [cytosol] + Uracil [cytosol]
   Genes: mmp0681

21. cobalt transport in/out via permease (no H+) (rxn10474_c0)
   Co2 [cytosol] ⇌ Co2 [extracellular space]
   Genes: mmp711 or mmp1108

22. Thiamin-ABC transport (rxn05177_c0), EC 7.6.2.p
   H2O [cytosol] + ATP [cytosol] + Thiamin [extracellular space] → H [cytosol] + Phosphate [cytosol] + ADP [cytosol] + Thiamin [cytosol]
   Genes: mmp110 or mmp1518

23. Urea transport via facilitate diffusion (rxn05667_c0)
   Urea [extracellular space] ⇌ Urea [cytosol]

24. Fe3+-ABC transport (rxn05195_c0), EC 3.6.3.30, 7.2.2.e
   H2O [cytosol] + ATP [cytosol] + fe3 [extracellular space] → H [cytosol] + Phosphate [cytosol] + ADP [cytosol] + fe3 [cytosol]

25. H2Ot5 (rxn05319_c0)
   H2O [cytosol] → H2O [extracellular space]

26. CO2 transport via diffusion (rxn05467_c0)
   CO2 [extracellular space] ⇌ CO2 [cytosol]

27. O2 transport via diffusion (rxn05468_c0)
   O2 [extracellular space] ⇌ O2 [cytosol]

28. zinc transport out via ABC system (rxn13918_c0), EC 3.6.3.5, 7.2.2.j
   H [cytosol] + Phosphate [cytosol] + ADP [cytosol] + Zn2 [extracellular space] → H2O [cytosol] + ATP [cytosol] + Zn2 [cytosol]

29. Fatty acid permease (rxn13160_c0)
   ddca [extracellular space] → ddca [cytosol]

30. NMN permease (rxn10181_c0)
   Nicotinamide_ribonucleotide [extracellular space] → Nicotinamide_ribonucleotide [cytosol]

31. FOLt (rxn05255_c0)
   H [extracellular space] + Folate [extracellular space] → H [cytosol] + Folate [cytosol]

32. Copper transport via ABC system (rxn10481_c0)
   H2O [cytosol] + ATP [cytosol] + Cu2 [extracellular space] → H [cytosol] + Phosphate [cytosol] + ADP [cytosol] + Cu2 [cytosol]
   Genes: mmp1165

33. spermine irreversible uniport (rxn09659_c0)
   Spermine [extracellular space] → Spermine [cytosol]

34. manganese transport in via proton symport (rxn05618_c0), EC 2.A.55.-.-
   H [extracellular space] + Mn2 [extracellular space] → H [cytosol] + Mn2 [cytosol]

35. calcium efflux  via ABC system (rxn05513_c0), EC 3.6.3.-, 3.6.3.8, 7.2.2.h
   H [cytosol] + Phosphate [cytosol] + ADP [cytosol] + Ca2 [extracellular space] → H2O [cytosol] + ATP [cytosol] + Ca2 [cytosol]

36. Dephospho-CoA transporter (rxn13781_c0)
   2 H [extracellular space] + Dephospho-CoA [extracellular space] → 2 H [cytosol] + Dephospho-CoA [cytosol]

37. Octadecenoate (n-C18:1) transport in via uniport (rxn09668_c0)
   octadecenoate [extracellular space] → octadecenoate [cytosol]

38. Menaquinone transport (rxn12664_c0)
   Menaquinone_7 [extracellular space] → Menaquinone_7 [cytosol]

39. Cobinamide transport via ABC system (rxn10449_c0), EC 7.6.2.g
   H2O [cytosol] + ATP [cytosol] + Cobinamide [extracellular space] → H [cytosol] + Phosphate [cytosol] + ADP [cytosol] + Cobinamide [cytosol]

40. Octadecanoate transport via proton symport (rxn10161_c0)
   H [extracellular space] + Octadecanoate (n-C18:0) [extracellular space] → H [cytosol] + Octadecanoate (n-C18:0) [cytosol]

41. oxidized glutathione irreversible uniport (rxn09677_c0)
   Oxidized_glutathione [extracellular space] → Oxidized_glutathione [cytosol]

42. Tetradecanoate transport via proton symport (rxn10163_c0)
   H [extracellular space] + Myristic_acid [extracellular space] → H [cytosol] + Myristic_acid [cytosol]

43. Ammonia transport via diffusion (rxn05466_c0)
   NH3 [extracellular space] → NH3 [cytosol]
   Genes: mmp0068 and mmp0065

44. ATP_synthase
   Phosphate [cytosol] + ADP [cytosol] + 4 H [extracellular space] → 3 H [cytosol] + H2O [cytosol] + ATP [cytosol]
   Genes: mmp1038 or mmp1039

45. Glutamate_biosynthesis_III
   NADPH [cytosol] + NH3 [cytosol] + 2-Oxoglutarate [cytosol] + H [extracellular space] → H2O [cytosol] + NADP [cytosol] + L-Glutamate [cytosol]
   Genes: mmp0080 or mmp0081 or mmp0082 or mmp0496

46. Diaminopimelate_aminotransferase
   H2O [cytosol] + L-Glutamate [cytosol] + H [extracellular space] + tetrahydrodipicolinate [cytosol] → LL-2_6-Diaminopimelate [cytosol] + 2-oxoglutarate [cytosol]
   Genes: mmp1527

47. Citrate_synthase
   CoA [cytosol] + H [extracellular space] + Citrate [cytosol] ⇌ Acetyl-CoA [cytosol] + H2O [cytosol] + Oxaloacetate [cytosol]

48. Citramalate_synthase
   Acetyl-CoA [cytosol] + H2O [cytosol] + Pyruvate [cytosol] → CoA [cytosol] + H [extracellular space] + Citramalate [cytosol]
   Genes: mmp1018

49. Sulfolactate dehydrogenase
   NAD [cytosol] + (R)-sulfolactate [cytosol] → NADH [cytosol] + H [extracellular space] + 3-sulfopyruvate [cytosol]
   Genes: mmp1133

50. Sulfopyruvate decarboxylase
   H [extracellular space] + 3-sulfopyruvate [cytosol] → CO2 [cytosol] + sulfoacetaldehyde [cytosol]
   Genes: mmp0411 or mmp1689

51. Acetohydroxybutanoate_synthase
   H [extracellular space] + Pyruvate [cytosol] + 2-Oxobutyrate [cytosol] → CO2 [cytosol] + 2-Aceto-2-hydroxybutanoate [cytosol]
   Genes: mmp0650 or mmp0651

52. Acetohydroxy_acid_isomeroreductase
   NADPH [cytosol] + H [extracellular space] + 2-Aceto-2-hydroxybutanoate [cytosol] → NADP [cytosol] + 2_3-Dihydroxy-3-methylvalerate [cytosol]
   Genes: mmp0654

53. Acetate transport
   Acetate [extracellular space] ⇌ Acetate [cytosol]

54. magnesium transport in/out via permease (no H+) (rxn05616_c0), EC 1.A.35.-.-
   Mg [cytosol] ⇌ Mg [extracellular space]
   Genes: mmp711 or mmp1108

55. magnesium transport via ABC system (rxn10571_c0), EC 3.6.3.2, 7.2.2.m
   H2O [cytosol] + Mg [extracellular space] + ATP [cytosol] → H [cytosol] + Mg [cytosol] + Phosphate [cytosol] + ADP [cytosol]